iNJ661_middlebrook_ficha2 (rocobull/Trabalho_BS_Grupo1): Glycine, serine, alanine, and threonine metabolism
Organism: an organism or community that the file does not name
3 reactions.
The model file names no subsystems; reactions are grouped by the subsystem or pathway that their identifiers have in BiGG, VMH, KEGG or MetaCyc, so a group may be only a fragment of its pathway.

1. glycine hydroxymethyltransferase (GHMT2)
   L-Serine + 5,6,7,8-Tetrahydrofolate → Glycine + H2O + 5,10-Methylenetetrahydrofolate  (cytoplasm)

2. homoserine dehydrogenase (NADH) (HSDx)
   L-Homoserine + NAD+ ⇌ L-Aspartate 4-semialdehyde + H+ + NADH  (cytoplasm)

3. L-threonine deaminse reversible (THRD_Lr)
   L-Threonine ⇌ 2-Oxobutanoate + Ammonium  (cytoplasm)